One subsystem of Path2Models BMID000000141138, a genome-scale metabolic model of Haloquadratum walsbyi (strain DSM 16790 / HBSQ001): 13 reactions and 14 genes.
The model assigns no subsystems; reactions are grouped by the KEGG pathway of their KEGG reaction, so a group may be only a fragment of its pathway. Arrows are two-way because the pipeline did not curate directions.

1. CTP:riboflavin 5'-phosphotransferase, EC 2.7.1.161
   H(+) + CDP + flavin mononucleotide ⇌ riboflavin + CTP(3-)  (intracellular)
   Genes: HQ_RS11415 [HQ3236A] or MetaCyc_GJSR_2354_MONOMER
   KEGG R08574

2. 6,7-Dimethyl-8-(1-D-ribityl)lumazine:6,7-dimethyl-8-(1-D-ribityl)lumazine 2,3-butanediyltransferase, EC 2.5.1.9
   H(+) + riboflavin + 5-amino-6-(D-ribitylamino)uracil ⇌ H(+) + 2 6,7-dimethyl-8-(1-D-ribityl)lumazine  (intracellular)
   Genes: HQ_RS02040 [HQ1396A] or MetaCyc_GJSR_421_MONOMER or MetaCyc_GJSR_673_MONOMER
   KEGG R00066

3. 5-amino-6-(D-ribitylamino)uracil butanedionetransferase, EC 2.5.1.78, 2.5.1.9
   H(+) + 6,7-dimethyl-8-(1-D-ribityl)lumazine + 2 H2O + phosphate ⇌ H(+) + 1-deoxy-L-glycero-tetrulose 4-phosphate + 5-amino-6-(D-ribitylamino)uracil  (intracellular)
   Genes: ribH [HQ1633A] or MetaCyc_GJSR_673_MONOMER
   KEGG R04457

4. R07280, EC 3.1.3.-
   5-amino-6-(D-ribitylamino)uracil + phosphate ⇌ 5-amino-6-(5-phospho-D-ribitylamino)uracil + H2O  (intracellular)
   KEGG R07280

5. 5-amino-6-(5-phosphoribitylamino)uracil:NADP+ 1'-oxidoreductase, EC 1.1.1.193
   H(+) + 5-amino-6-(5-phospho-D-ribosylamino)uracil + NADPH ⇌ 5-amino-6-(5-phospho-D-ribitylamino)uracil + NADP(+)  (intracellular)
   Genes: MetaCyc_GJSR_1603_MONOMER
   KEGG R03458

6. 2,5-diamino-6-(5-phospho-D-ribitylamino)pyrimidin-4(3H)-one:NADP+ 1'-oxidoreductase, EC 1.1.1.302
   H(+) + NADPH + 2,5-diamino-4-hydroxy-6-(5-phosphonatoribosylamino)pyrimidine(3-) ⇌ 2,5-diamino-6-(1-D-ribitylamino)pyrimidin-4(3H)-one 5'-phosphate + NADP(+)  (intracellular)
   Genes: HQ_RS07670 [HQ2510A]
   KEGG R09376

7. 2,5-diamino-6-(5-phospho-D-ribitylamino)pyrimidin-4(3H)-one:NAD+ 1'-oxidoreductase, EC 1.1.1.302
   H(+) + NADH(2-) + 2,5-diamino-4-hydroxy-6-(5-phosphonatoribosylamino)pyrimidine(3-) ⇌ 2,5-diamino-6-(1-D-ribitylamino)pyrimidin-4(3H)-one 5'-phosphate + NAD(+)  (intracellular)
   Genes: HQ_RS07670 [HQ2510A]
   KEGG R09375

8. D-ribulose 5-phosphate formate-lyase (L-3,4-dihydroxybutan-2-one 4-phosphate-forming), EC 4.1.99.12
   H(+) + 1-deoxy-L-glycero-tetrulose 4-phosphate + formate ⇌ D-ribulose 5-phosphate(2-)  (intracellular)
   Genes: ribB [HQ3235A] or MetaCyc_GJSR_2353_MONOMER
   KEGG R07281

9. ATP:riboflavin 5'-phosphotransferase, EC 2.7.1.26
   H(+) + flavin mononucleotide + ADP ⇌ riboflavin + ATP  (intracellular)
   Genes: HQ_RS11415 [HQ3236A]
   KEGG R00549

10. GTP 8,9-hydrolase (phosphate-forming), EC 3.5.4.29
   3 H2O + GTP ⇌ 2 H(+) + 2-amino-5-formylamino-6-(1-D-ribosylamino)pyrimidin-4(3H)-one 5'-phosphate + 2 phosphate  (intracellular)
   Genes: HQ_RS07305 [HQ2427A] or MetaCyc_GJSR_2441_MONOMER or MetaCyc_GJSR_1518_MONOMER
   KEGG R07306

11. 2-amino-5-formylamino-6-(5-phospho-D-ribosylamino)pyrimidin-4(3H)-one amidohydrolase, EC 3.5.1.102
   H2O + 2-amino-5-formylamino-6-(1-D-ribosylamino)pyrimidin-4(3H)-one 5'-phosphate ⇌ H(+) + formate + 2,5-diamino-4-hydroxy-6-(5-phosphonatoribosylamino)pyrimidine(3-)  (intracellular)
   KEGG R09374

12. GTP 7,8-8,9-dihydrolase (diphosphate-forming), EC 3.5.4.25
   3 H2O + GTP ⇌ 2 H(+) + diphosphate(3-) + formate + 2,5-diamino-4-hydroxy-6-(5-phosphonatoribosylamino)pyrimidine(3-)  (intracellular)
   Genes: MetaCyc_GJSR_2441_MONOMER
   KEGG R00425

13. ATP:FMN adenylyltransferase, EC 2.7.7.2
   H(+) + ATP + flavin mononucleotide ⇌ diphosphate(3-) + FAD  (intracellular)
   Genes: MetaCyc_GJSR_616_MONOMER
   KEGG R00161

Subsystem: Riboflavin metabolism